UTI89 (PaulineGHG/aucomana): peptidoglycan biosynthesis II (staphylococci)
Organism: an organism or community that the file does not name
5 reactions and 10 genes.

1. penicillin-binding protein 1A
   2 ditrans,octacis-undecaprenyldiphospho-N-acetyl-(N-acetylglucosaminyl)muramoyl-L-alanyl-γ-D-isoglutaminyl-L-lysyl-(glycyl)5-D-alanyl-D-alanine => H+ + di-trans,octa-cis-undecaprenyl diphosphate + a peptidoglycan dimer (S. aureus)  (cytosol)
   Genes: (UTI89_C0164) or (UTI89_C0093) or (UTI89_C3644) or (UTI89_C3894)

2. hypothetical protein
   2 a peptidoglycan dimer (S. aureus) => a peptidoglycan with D,D cross-link (S. aureus) + D-alanine  (cytosol)
   Genes: (UTI89_C0842) or (UTI89_C0634) or (UTI89_C3615) or (UTI89_C2208)

3. phospho-N-acetylmuramoyl-pentapeptide- transferase
   UDP-N-acetyl-α-D-muramoyl-L-alanyl-γ-D-glutamyl-L-lysyl-D-alanyl-D-alanine + di-trans,octa-cis-undecaprenyl phosphate <=> undecaprenyl-diphospho-N-acetylmuramoyl-L-alanyl-γ-D-glutamyl-L-lysyl- D-alanyl-D-alanine + UMP  (cytosol)
   Genes: UTI89_C0096

4. UDP-N-acetylglucosamine--N-acetylmuramyl- (pentapeptide) pyrophosphoryl-undecaprenol N-acetylglucosamine transferase
   undecaprenyl-diphospho-N-acetylmuramoyl-L-alanyl-γ-D-glutamyl-L-lysyl- D-alanyl-D-alanine + UDP-N-acetyl-α-D-glucosamine => H+ + ditrans,octacis-undecaprenyldiphospho-N-acetyl-(N-acetyl-β-D-glucosaminyl)muramoyl-L-alanyl-γ-D-glutamyl-L-lysyl-D-alanyl-D-alanine + UDP  (cytosol)
   Genes: UTI89_C0099

5. penicillin-binding protein 1A
   a peptidoglycan with (L-alanyl-γ-D-glutamyl-L-lysyl-D-alanyl-D-alanine) pentapeptide + ditrans,octacis-undecaprenyldiphospho-N-acetyl-(N-acetyl-β-D-glucosaminyl)muramoyl-L-alanyl-γ-D-glutamyl-L-lysyl-D-alanyl-D-alanine => di-trans,octa-cis-undecaprenyl diphosphate + a peptidoglycan with (L-alanyl-γ-D-glutamyl-L-lysyl-D-alanyl-D-alanine) pentapeptide  (cytosol)
   Genes: (UTI89_C0164) or (UTI89_C3644) or (UTI89_C0093) or (UTI89_C3894)